One subsystem of Path2Models BMID000000142069, a genome-scale metabolic model of Mycobacterium indicus pranii MTCC 9506: 1 reaction and 1 gene.
The model assigns no subsystems; reactions are grouped by the KEGG pathway of their KEGG reaction, so a group may be only a fragment of its pathway. Arrows are two-way because the pipeline did not curate directions.

- sedoheptulose 7-phosphate(2-) + 1-deoxy-1-imino-D-erythrose 4-phosphate ⇌ 3-amino-3-deoxy-D-fructose 6-phosphate + D-ribose 5-phosphate in the intracellular. sedoheptulose-7-phosphate:D-glyceraldehyde-3-phosphate glycolaldehydetransferase (EC 2.2.1.-, 2.2.1.1), encoded by MIP_04771.

Subsystem: Biosynthesis of ansamycins